Phosphotransferase system (PTS) - Neisseria meningitidis 510612 (serogroup A)
KEGG pathway nmx02060
Organism: Neisseria meningitidis 510612 (serogroup A) (Prokaryotes > Bacteria > Betaproteobacteria > Neisseria)
The steps and any description are KEGG's general ones. This genome's genes are matched to them by orthology.
Only part of this genome's gene assignments is listed here.
Class: Environmental Information Processing > Membrane transport

Interactions and regulation (reference wiring, genes placed by orthology):
- ptsI activates ptsH by phosphorylation.
- Nitrogen is linked to ptsN (relation type not given).

Genes:
- ptsH (NMA510612_0415): phosphocarrier protein HPr [K02784]
- ptsN (NMA510612_1056): nitrogen PTS system EIIA component [K02806; EC 2.7.1.-]
- ptsI (NMA510612_0416): phosphoenolpyruvate-protein phosphotransferase (PTS system enzyme I) [K08483; EC 2.7.3.9]
